Lactobacillus acidophilus CFH (Tjmoutinho/Lactobacillus): Glutathione metabolism
Organism: Lactobacillus acidophilus CFH
3 reactions and 3 genes.
The model file names no subsystems; reactions are grouped by the subsystem or pathway that their identifiers have in BiGG, VMH, KEGG or MetaCyc, so a group may be only a fragment of its pathway.

- H2O + Cys-Gly <-> Glycine + L-Cysteine in the cytosol. L-cysteinylglycine dipeptidase (EC 3.4.11.1, 3.4.11.2, 3.4.11.23), encoded by 1421011_._3_._peg_._848 or 1421011_._3_._peg_._123.
- L-Glutamate + Cys-Gly -> H2O + GSH in the cytosol. glutathione gamma-glutamylaminopeptidase (EC 2.3.2.2, 3.4.19.13), no gene assigned.
- 2 GSH + H2S2O3 <-> H+ + Sulfite + Oxidized glutathione + H2S in the cytosol. Thiosulfate:thiol sulfurtransferase (EC 2.8.1.3), encoded by 1421011_._3_._peg_._499.